One subsystem of ModelinRefCondition_oaa_c (bgoli/cbmpy-dev), a genome-scale metabolic model of an organism or community that the file does not name: 10 reactions.
The model file names no subsystems; reactions are grouped by the subsystem or pathway that their identifiers have in BiGG, VMH, KEGG or MetaCyc, so a group may be only a fragment of its pathway.

1. UDP-6-sulfo-6-deoxyglucose sulfohydrolase, EC 3.13.1.1
   H+ + UDPglucose + Sulfite → H2O + UDP-6-sulfoquinovose  (cytosol)

2. sulfoquinovosyltransferase  (n-C18_2)
   H2O + 1,2-Diacyl-sn-glycerol (dioctadec-9-12-dienoyl, n-C18_2) + UDP-6-sulfoquinovose → H+ + UDP + Sulfoquinovosyldiacylglycerol (n-C18_2)  (cytosol)

3. sulfoquinovosyltransferase  (n-C18_0)
   H2O + 1,2-Diacyl-sn-glycerol (dioctadecanoyl, n-C18_0) + UDP-6-sulfoquinovose → H+ + UDP + Sulfoquinovosyldiacylglycerol (n-C18_0)  (cytosol)

4. sulfoquinovosyltransferase  (n-C18_1)
   H2O + 1,2-Diacyl-sn-glycerol (dioctadec-9-enoyl, n-C18_1) + UDP-6-sulfoquinovose → H+ + UDP + Sulfoquinovosyldiacylglycerol (n-C18_1)  (cytosol)

5. sulfoquinovosyltransferase  (n-C18_4)
   H2O + 1,2-Diacyl-sn-glycerol (dioctadec-6-9-12-15-tetraenoyl, n-C18_4) + UDP-6-sulfoquinovose → H+ + UDP + Sulfoquinovosyldiacylglycerol (n-C18_4)  (cytosol)

6. sulfoquinovosyltransferase  (n-C18_3)
   H2O + 1,2-Diacyl-sn-glycerol (dioctadec-9-12-15-trienoyl, n-C18_3) + UDP-6-sulfoquinovose → H+ + UDP + Sulfoquinovosyldiacylglycerol (n-C18_3)  (cytosol)

7. sulfoquinovosyltransferase  (n-C16_1)
   H2O + 1,2-Diacyl-sn-glycerol (dihexadec-9-enoyl, n-C16_1) + UDP-6-sulfoquinovose → H+ + UDP + Sulfoquinovosyldiacylglycerol (n-C16_1)  (cytosol)

8. sulfoquinovosyltransferase  (n-C16_0)
   H2O + 1,2-Diacyl-sn-glycerol (dihexadecanoyl, n-C16_0) + UDP-6-sulfoquinovose → H+ + UDP + Sulfoquinovosyldiacylglycerol (n-C16_0)  (cytosol)

9. sulfoquinovosyltransferase  (n-C18_1)
   H2O + 1,2-Diacyl-sn-glycerol (dioctadec-11-enoyl, n-C18_1) + UDP-6-sulfoquinovose → H+ + UDP + Sulfoquinovosyldiacylglycerol (n-C18_1)  (cytosol)

10. sulfoquinovosyltransferase  (n-C18_3)
   H2O + 1,2-Diacyl-sn-glycerol (dioctadec-6-9-12-trienoyl, n-C18_3) + UDP-6-sulfoquinovose → H+ + UDP + Sulfoquinovosyldiacylglycerol (n-C18_3)  (cytosol)

Subsystem: Sulfolipid Biosynthesis